One subsystem of Psychrobacter_sp_A1_bc48_testmultiplegenomes (TheMEMOLab/SalmonMicrobialGenomeAtlas_SMGA), a genome-scale metabolic model of an organism or community that the file does not name: 4 reactions and 4 genes.

1. Aminobutyraldehyde Dehydrogenase, EC 1.2.1.-, 1.2.1.19, 1.2.1.3
   4-Aminobutanal + H2O + NAD+ -> 4-Aminobutanoate + 2 H+ + NADH  (cytosol)
   Genes: Psychrobacter_sp._A1_bc48__testmultiplegenomes.RAST.CDS.1522 or Psychrobacter_sp._A1_bc48__testmultiplegenomes.RAST.CDS.2547 or Psychrobacter_sp._A1_bc48__testmultiplegenomes.RAST.CDS.2112

2. 4-Aminobutyraldehyde:nad[c]+ oxidoreductase
   4-Aminobutanal + H2O + NADP+ <-> 4-Aminobutanoate + 2 H+ + NADPH  (cytosol)
   Genes: Psychrobacter_sp._A1_bc48__testmultiplegenomes.RAST.CDS.2112 or Psychrobacter_sp._A1_bc48__testmultiplegenomes.RAST.CDS.2547 or Psychrobacter_sp._A1_bc48__testmultiplegenomes.RAST.CDS.1522

3. Aspartate 1-Decarboxylase, EC 4.1.1.11, 4.1.1.15
   L-aspartate + H+ -> beta-alanine + CO2  (cytosol)
   Genes: Psychrobacter_sp._A1_bc48__testmultiplegenomes.RAST.CDS.468

4. Beta-Aminopropion Aldehyde:NAD+ Oxidoreductase
   beta-Aminopropion aldehyde + H2O + NAD+ -> beta-alanine + 2 H+ + NADH  (cytosol)
   Genes: Psychrobacter_sp._A1_bc48__testmultiplegenomes.RAST.CDS.1522 or Psychrobacter_sp._A1_bc48__testmultiplegenomes.RAST.CDS.2547 or Psychrobacter_sp._A1_bc48__testmultiplegenomes.RAST.CDS.2112

Genes: Psychrobacter_sp._A1_bc48__testmultiplegenomes.RAST.CDS.1522, Psychrobacter_sp._A1_bc48__testmultiplegenomes.RAST.CDS.2547, Psychrobacter_sp._A1_bc48__testmultiplegenomes.RAST.CDS.2112, Psychrobacter_sp._A1_bc48__testmultiplegenomes.RAST.CDS.468

Subsystem: Beta-alanine metabolism